One subsystem of AGORA2 Helicobacter pylori HP250AFii, a genome-scale metabolic model of Helicobacter pylori HP250AFii, version 2.01: 3 reactions and 3 genes.
Reactions are grouped by the subsystem they have in other AGORA2 strains.

reaction | equation | compartment | EC | gene rule | PMID
2-Isopentenyl-diphosphate:ATP delta2-isopentenyltransferase | ATP + Dimethylallyl diphosphate + H+ <-> Isopentenyladenosine-5-triphosphate + Diphosphate | cytoplasm | - | HMPREF1438_RS01410 or WP_001949396.1 | -
O-Acetyl-L-serine acetate-lyase (adding N6-substituted adenine) | O-Acetyl-L-serine + trans-Zeatin <-> Acetate + H+ + Lupinate | cytoplasm | - | WP_001949726.1 | -
2-Isopentenyl-diphosphate:ADP delta2-isopentenyltransferase | ADP + Dimethylallyl diphosphate + H+ <-> Isopnetenyladenosine-5-diphosphate + Diphosphate | cytoplasm | - | HMPREF1438_RS01410 or WP_001949396.1 | -

Subsystem: Zeatin biosynthesis